Path2Models BMID000000142561: Amino sugar and nucleotide sugar metabolism
Organism: Chlamydia psittaci Mat116
9 reactions and 7 genes.
The model assigns no subsystems; reactions are grouped by the KEGG pathway of their KEGG reaction, so a group may be only a fragment of its pathway. Arrows are two-way because the pipeline did not curate directions.

1. ATP:alpha-D-glucose-1-phosphate adenylyltransferase (MNXR33815_i), EC 2.7.7.27
   H(+) + ATP + alpha-D-glucose 1-phosphate(2-) ⇌ diphosphate(3-) + ADP-D-glucose  (intracellular)
   Genes: AO9_00695
   KEGG R00948

2. UTP:N-acetyl-alpha-D-glucosamine-1-phosphate uridylyltransferase (MNXR5200_i), EC 2.7.7.23
   H(+) + diphosphate(3-) + UDP-N-acetyl-alpha-D-glucosamine(2-) ⇌ H(+) + UTP (3-) + N-acetyl-alpha-D-glucosamine 1-phosphate(2-)  (intracellular)
   Genes: AO9_04680
   KEGG R00416

3. D-Glucosamine 1-phosphate 1,6-phosphomutase (MNXR4183_i), EC 5.4.2.10, 5.4.2.2
   alpha-D-glucosamine 1-phosphate(1-) ⇌ 2-ammonio-2-deoxy-D-glucopyranose 6-phosphate(1-)  (intracellular)
   Genes: AO9_04055
   KEGG R02060

4. L-glutamine:D-fructose-6-phosphate isomerase (deaminating) (MNXR37162_i), EC 2.6.1.16
   L-glutamine zwitterion + beta-D-fructofuranose 6-phosphate(2-) ⇌ 2-ammonio-2-deoxy-D-glucopyranose 6-phosphate(1-) + L-glutamate  (intracellular)
   Genes: AO9_04050
   KEGG R00768

5. D-glucosamine-6-phosphate aminohydrolase (ketol isomerizing) (MNXR37125_i), EC 3.5.99.6
   H2O + 2-ammonio-2-deoxy-D-glucopyranose 6-phosphate(1-) ⇌ NH4(+) + beta-D-fructofuranose 6-phosphate(2-)  (intracellular)
   Genes: AO9_04050
   KEGG R00765

6. alpha-D-Glucose 6-phosphate ketol-isomerase (MNXR35757_i), EC 5.3.1.9
   beta-D-fructofuranose 6-phosphate(2-) ⇌ alpha-D-glucose 6-phosphate(2-)  (intracellular)
   Genes: AO9_03775
   KEGG R02740

7. Phosphoenolpyruvate:UDP-N-acetyl-D-glucosamine 1-carboxyvinyl-transferase (MNXR55980_i), EC 2.5.1.7
   UDP-N-acetyl-alpha-D-glucosamine(2-) + phosphoenolpyruvate ⇌ UDP-N-acetyl-3-O-(1-carboxylatovinyl)-alpha-D-glucosamine + phosphate  (intracellular)
   Genes: AO9_00915
   KEGG R00660

8. UDP-N-acetylmuramate:NADP+ oxidoreductase (MNXR56251_i), EC 1.1.1.158
   H(+) + NADH(2-) + UDP-N-acetyl-3-O-(1-carboxylatovinyl)-alpha-D-glucosamine ⇌ UDP-N-acetyl-alpha-D-muramate + NAD(+)  (intracellular)
   Genes: AO9_03975
   KEGG R03191

9. UDP-N-acetylmuramate:NADP+ oxidoreductase (MNXR55988_i), EC 1.1.1.158
   H(+) + UDP-N-acetyl-3-O-(1-carboxylatovinyl)-alpha-D-glucosamine + NADPH ⇌ NADP(+) + UDP-N-acetyl-alpha-D-muramate  (intracellular)
   Genes: AO9_03975
   KEGG R03192

Genes: AO9_03775, AO9_00695, AO9_04680, AO9_04055, AO9_04050, AO9_00915, AO9_03975